One subsystem of Model Exported from COBRA Toolbox (ashi198/GSMM_internship), a genome-scale metabolic model of an organism or community that the file does not name: 12 reactions and 16 genes.

reaction | equation | compartment | EC | gene rule | PMID
L-selenocysteine selenide-lyase (L-alanine-forming) | Reduced acceptor + L-Selenocysteine <-> Acceptor + L-Alanine + Hydrogen selenide | unknownCompartment1 | - | WP_102295087.1 | -
hydrogen selenide:NADP+ oxidoreductase | 3 H2O + 3 NADP+ + Hydrogen selenide -> 3 NADPH + 5 H+ + Selenite | unknownCompartment1 | - | WP_004733400.1 | -
ATP:selenate adenylyltransferase | ATP + Selenate -> Diphosphate + Adenylylselenate | unknownCompartment1 | - | WP_065584313.1 or WP_004735272.1 | -
O-phosphorylhomoserine:selenocysteine Se-(3-amino-3-carboxypropyl)transferase; | L-Selenocysteine + O-Phosphorylhomoserine <-> Orthophosphate + L-Selenocystathionine | unknownCompartment1 | - | WP_102296370.1 | -
Selenocystathionine L-homocysteine-lyase (deaminating) | H2O + L-Selenocystathionine <-> Ammonia + Pyruvate + Selenohomocysteine | unknownCompartment1 | - | WP_102295636.1 or WP_102295499.1 or WP_102300175.1 | -
Se-methyl-L-selenocysteine methaneselenol-lyase (deaminating; pyruvate-forming) | H2O + Se-Methyl-L-selenocysteine <-> Ammonia + Pyruvate + Methaneselenol | unknownCompartment1 | - | WP_102296370.1 | -
Selenomethionine methanethiol-lyase (deaminating) | H2O + L-Selenomethionine <-> Ammonia + 2-Oxobutanoate + Methaneselenol | unknownCompartment1 | - | WP_102296370.1 or WP_102298395.1 | -
5-methyltetrahydropteroyltri-L-glutamate:L-selenohomocysteine Se-methyltransferase | 5-Methyltetrahydropteroyltri-L-glutamate + Selenohomocysteine <-> Tetrahydropteroyltri-L-glutamate + L-Selenomethionine | unknownCompartment1 | - | WP_235800406.1 or WP_102295761.1 | -
Selenomethionine:tRNAMet ligase (AMP-forming) | ATP + tRNA(Met) + L-Selenomethionine <-> Diphosphate + AMP + Selenomethionyl-tRNA(Met) | unknownCompartment1 | - | WP_102295271.1 | -
O4-succinyl-L-homoserine:L-selenocysteine Se-(3-amino-3-carboxypropyl)transferase; | O-Succinyl-L-homoserine + L-Selenocysteine <-> Succinate + L-Selenocystathionine | unknownCompartment1 | - | WP_102296370.1 | -
selenite:reduced acceptor oxidoreductase | Reduced acceptor + Selenate -> H2O + Acceptor + Selenite | unknownCompartment1 | - | WP_102297762.1 or WP_102295275.1 or WP_102297489.1 or WP_017092884.1 | -
methaneselenol:NADP+ oxidoreductase | 2 NADPH + 2 H+ + Methylselenic acid -> 2 H2O + 2 NADP+ + Methaneselenol | unknownCompartment1 | - | WP_004733400.1 | -

Subsystem: Selenocompound metabolism